Glycolysis/gluconeogenesis in Corynebacterium ulcerans 809
Subsystem of AGORA 1.03 Corynebacterium ulcerans 809, a genome-scale metabolic model of Corynebacterium ulcerans 809. It holds 26 reactions and 31 genes.

reaction | equation | compartment | EC | gene rule | PMID
alcohol dehydrogenase (ethanol) | ethanol + NAD+ <-> acetaldehyde + H+ + NADH | cytosol | 1.1.1.1, 1.1.1.71 | (g.3796.peg.1022 or g.3796.peg.149) or (g.3796.peg.1022 or g.3796.peg.149) | -
Aldehyde Dehydrogenase (Acetaldehyde, NAD) | acetaldehyde + H2O + NAD+ -> acetate + 2 H+ + NADH | cytosol | 1.2.1.3, 1.2.1.5 | g.3796.peg.1234 | -
Enolase | D-Glycerate 2-phosphate <-> H2O + Phosphoenolpyruvate | cytosol | 4.2.1.11 | 945711.3.peg.792 | -
Pyruvate Kinase | ADP + H+ + Phosphoenolpyruvate -> ATP + pyruvate | cytosol | 2.7.1.40 | g.3796.peg.693 | -
L-Lactate Dehydrogenase | (S)-lactate + NAD+ <-> H+ + NADH + pyruvate | cytosol | 1.1.1.27 | (g.3796.peg.1778 or g.3796.peg.1709) or (g.3796.peg.1778 or g.3796.peg.1709) | -
fructose-1-phosphate kinase | ATP + D-Fructose 1-phosphate -> ADP + D-Fructose 1,6-bisphosphate + H+ | cytosol | 2.7.1.56 | 945711.3.peg.1383 | -
Fructose-Bisphosphate Aldolase | D-Fructose 1,6-bisphosphate <-> Dihydroxyacetone phosphate + Glyceraldehyde 3-phosphate | cytosol | 4.1.2.13 | 945711.3.peg.2022 | -
Triose-Phosphate Isomerase | Dihydroxyacetone phosphate <-> Glyceraldehyde 3-phosphate | cytosol | 5.3.1.1 | 945711.3.peg.1256 | -
Glyceraldehyde-3-Phosphate Dehydrogenase | Glyceraldehyde 3-phosphate + NAD+ + phosphate <-> 3-Phospho-D-glyceroyl phosphate + H+ + NADH | cytosol | 1.2.1.12, 1.2.1.59 | 945711.3.peg.1258 | -
Acylphosphatase | 3-Phospho-D-glyceroyl phosphate + H2O -> 3-Phospho-D-glycerate + H+ + phosphate | cytosol | 3.6.1.7 | g.3796.peg.457 | -
Phosphoglycerate Kinase | 3-Phospho-D-glycerate + ATP <-> 3-Phospho-D-glyceroyl phosphate + ADP | cytosol | 2.7.2.3 | 945711.3.peg.1257 | -
Diphosphoglyceromutase | 3-Phospho-D-glyceroyl phosphate <-> 2,3-bisphosphonato-D-glycerate(5-) + H+ | cytosol | 5.4.2.4 | g.3796.peg.1722 or g.3796.peg.1601 | -
D-Glyceraldehyde-3-phosphate:NADP+ oxidoreductase(phosphorylating) | Glyceraldehyde 3-phosphate + NADP+ + phosphate <-> 3-Phospho-D-glyceroyl phosphate + H+ + NADPH | cytosol | - | 945711.3.peg.770 | -
Phosphoglycerate Mutase | D-Glycerate 2-phosphate <-> 3-Phospho-D-glycerate | cytosol | 5.4.2.1, 5.4.2.11, 5.4.2.12 | 945711.3.peg.321 | -
Fructose-Bisphosphatase | D-Fructose 1,6-bisphosphate + H2O -> D-Fructose 6-phosphate + phosphate | cytosol | 3.1.3.11 | 945711.3.peg.818 | -
beta-D-Glucose 6-phosphate ketol-isomerase | beta-D-glucose 6-phosphate <-> D-Fructose 6-phosphate | cytosol | 5.3.1.9 | g.3796.peg.1072 | -
Phosphofructokinase | ATP + D-Fructose 6-phosphate -> ADP + D-Fructose 1,6-bisphosphate + H+ | cytosol | 2.7.1.11 | 945711.3.peg.964 | -
Glucose-6-Phosphate Isomerase | D-Glucose 6-phosphate <-> D-Fructose 6-phosphate | cytosol | 5.3.1.9 | 945711.3.peg.711 | -
glucose-1-phosphate adenylyltransferase | ATP + D-Glucose 1-phosphate + H+ -> ADP alpha-D-glucoside(2-) + Diphosphate | cytosol | 2.7.7.27 | g.3796.peg.2119 and unknown gene | -
Polyphosphate glucokinase (EC 2.7.1.63) | D-glucose + triphosphate(5-) -> D-Glucose 6-phosphate + H+ + Diphosphate | cytosol | - | 945711.3.peg.1355 | -
alpha-D-Glucose 6-phosphate ketol-isomerase | D-Glucose 6-phosphate <-> beta-D-glucose 6-phosphate | cytosol | 5.1.3.15, 5.3.1.9 | g.3796.peg.1072 | -
Phosphoglucomutase | D-Glucose 1-phosphate <-> D-Glucose 6-phosphate | cytosol | 5.4.2.2, 5.4.2.5, 5.4.2.8 | g.3796.peg.688 | -
Hexokinase (D-Glucose:ATP) | ATP + D-glucose -> ADP + D-Glucose 6-phosphate + H+ | cytosol | 2.7.1.1, 2.7.1.2 | - | -
pyruvate dehydrogenase (dihydrolipoamide dehydrogenase) | dihydrolipoamide + NAD+ -> H+ + lipoamide + NADH | cytosol | - | g.3796.peg.1763 or g.3796.peg.1240 | -
Phosphoenolpyruvate Carboxykinase (GTP) | GTP + Oxaloacetate -> CO2 + GDP + Phosphoenolpyruvate | cytosol | - | 945711.3.peg.2110 | -
Phosphofructokinase | ATP + D-Tagatose 6-phosphate -> ADP + H+ + D-Tagatose 1,6-biphosphate | cytosol | 2.7.1.11, 2.7.1.144, 2.7.1.56 | (g.3796.peg.79 and unknown gene) or g.3796.peg.2187 or (g.3796.peg.2070 or g.3796.peg.446) | -